# Starch and sucrose metabolism - Bacillus thuringiensis serovar kurstaki HD-1
KEGG pathway bthi00500
Organism: Bacillus thuringiensis serovar kurstaki HD-1 (Prokaryotes > Bacteria > Bacilli > Bacillus)
Genes are placed on KEGG's reference pathway by orthology. The organism may not use every step.
Class: Metabolism > Carbohydrate metabolism

## Glycogen biosynthesis, glucose-1P => glycogen/starch (module M00854, complete in this genome)
Step 1: D-Glucose 1-phosphate => UDP-glucose. UTP + D-Glucose 1-phosphate <=> Diphosphate + UDP-glucose (R00289, EC 2.7.7.9). Catalysed by UTP--glucose-1-phosphate uridylyltransferase: BTK_27915, BTK_25725.
Step 2: UDP-glucose => Amylose. Reaction R00292. No gene is listed for this step.
Step 3: From the substrate of step 1: D-Glucose 1-phosphate => ADP-glucose. ATP + D-Glucose 1-phosphate <=> Diphosphate + ADP-glucose (R00948, EC 2.7.7.27). Catalysed by glucose-1-phosphate adenylyltransferase: BTK_25565, glgC (BTK_25570).
Step 4: ADP-glucose => Amylose. ADP-glucose + Amylose <=> ADP + Amylose (R02421, EC 2.4.1.21). Catalysed by starch synthase: glgA (BTK_25560).
Step 5: Amylose <=> Starch (R02110, EC 2.4.1.18). Catalysed by 1,4-alpha-glucan branching enzyme: BTK_25575.

## Glycogen degradation, glycogen => glucose-6P (module M00855, partly present)
Step 1: Starch => D-Glucose 1-phosphate. Starch + Orthophosphate <=> Amylose + D-Glucose 1-phosphate (R02111, EC 2.4.1.1). Catalysed by glycogen phosphorylase: BTK_25555; pullulanase: BTK_24705, BTK_16145.
Step 2: D-Glucose 1-phosphate <=> D-Glucose 6-phosphate (R08639, EC 5.4.2.2). Catalysed by phosphoglucomutase: BTK_25730.

## Further reactions
D-Glucose 1-phosphate => CDP-glucose. CTP + D-Glucose 1-phosphate <=> Diphosphate + CDP-glucose (R00956, EC 2.7.7.33). Catalysed by glucose-1-phosphate cytidylyltransferase: BTK_18575, BTK_17820.
D-Glucose => D-Glucose 6-phosphate. ATP + D-Glucose <=> ADP + D-Glucose 6-phosphate (R00299, EC 2.7.1.2). Catalysed by glucokinase: BTK_22505.
D-Glucose 6-phosphate <=> D-Fructose 6-phosphate (R00771, EC 5.3.1.9). Catalysed by glucose-6-phosphate isomerase: pgi (BTK_25610).
alpha,alpha'-Trehalose 6-phosphate => D-Glucose + D-Glucose 6-phosphate. H2O + alpha,alpha'-Trehalose 6-phosphate <=> D-Glucose + D-Glucose 6-phosphate (R00837, EC 3.2.1.93). Catalysed by trehalose-6-phosphate hydrolase: BTK_03620.
alpha,alpha-Trehalose => alpha,alpha'-Trehalose 6-phosphate. alpha,alpha-Trehalose + Protein N(pi)-phospho-L-histidine <=> alpha,alpha'-Trehalose 6-phosphate + Protein histidine (R02780, EC 2.7.1.201). Catalysed by sugar PTS system EIIA component: BTK_28160; trehalose PTS system EIIBC or EIIBCA component: BTK_03615.
Cellobiose => 6-Phospho-beta-D-glucosyl-(1,4)-D-glucose. Protein N(pi)-phospho-L-histidine + Cellobiose <=> Protein histidine + 6-Phospho-beta-D-glucosyl-(1,4)-D-glucose (R11172, EC 2.7.1.205). Catalysed by cellobiose PTS system EIIA component: BTK_04595, BTK_27585, BTK_27600; cellobiose PTS system EIIB component: BTK_04600, BTK_13275, BTK_27595, BTK_27610; cellobiose PTS system EIIC component: BTK_04605, BTK_13280, BTK_27590, BTK_27605.
6-Phospho-beta-D-glucosyl-(1,4)-D-glucose => D-Glucose 6-phosphate + D-Glucose. 6-Phospho-beta-D-glucosyl-(1,4)-D-glucose + H2O <=> D-Glucose + D-Glucose 6-phosphate (R00839, EC 3.2.1.86). Catalysed by 6-phospho-beta-glucosidase: BTK_27580; 6-phospho-beta-glucosidase: BTK_19895, BTK_31099.
Cellulose => Cellodextrin. Cellulose + H2O <=> Cellulose + Cellodextrin (R11307, EC 3.2.1.4). Catalysed by endoglucanase: BTK_18640.
Cellodextrin <=> Cellobiose (R11308, EC 3.2.1.4). Catalysed by endoglucanase: BTK_18640.
Starch <=> Dextrin + Maltose (R02112, EC 3.2.1.1, 3.2.1.133). Catalysed by alpha-amylase: BTK_18365; cyclomaltodextrinase / maltogenic alpha-amylase / neopullulanase: BTK_21170.
Maltose => D-Glucose. Maltose + H2O <=> 2 D-Glucose (R00028, EC 3.2.1.20). Catalysed by alpha-glucosidase: BTK_02555.
Maltose => Maltose 6'-phosphate. Protein N(pi)-phospho-L-histidine + Maltose <=> Protein histidine + Maltose 6'-phosphate (R04111, EC 2.7.1.208). Catalysed by sugar PTS system EIIA component: BTK_28160; maltose PTS system EIICB or EIICBA component: BTK_02560.
Maltose 6'-phosphate => Maltose. Maltose 6'-phosphate + H2O <=> Maltose + Orthophosphate (R10486, EC 3.1.3.90). Catalysed by maltose 6'-phosphate phosphatase: BTK_02565.
Dextrin => D-Glucose. Dextrin + H2O <=> D-Glucose + Dextrin (R01791, EC 3.2.1.10). Catalysed by oligo-1,6-glucosidase: BTK_21175.
Starch <=> Cyclomaltodextrin (R11260, EC 2.4.1.19). Catalysed by cyclomaltodextrin glucanotransferase: BTK_29919.
Cyclomaltodextrin => Maltodextrin. Cyclomaltodextrin + H2O <=> Maltodextrin (R03122, EC 3.2.1.54). Catalysed by cyclomaltodextrinase / maltogenic alpha-amylase / neopullulanase: BTK_21170.
Maltodextrin => Maltose. Maltodextrin + H2O <=> Maltose (R11262, EC 3.2.1.1, 3.2.1.133). Catalysed by alpha-amylase: BTK_18365; cyclomaltodextrinase / maltogenic alpha-amylase / neopullulanase: BTK_21170.
Sucrose => D-Glucose + D-Fructose. Sucrose + H2O <=> D-Fructose + D-Glucose (R00801, EC 3.2.1.10, 3.2.1.20). Catalysed by oligo-1,6-glucosidase: BTK_21175; alpha-glucosidase: BTK_02555.
Sucrose => Sucrose 6-phosphate. Sucrose + Protein N(pi)-phospho-L-histidine <=> Sucrose 6-phosphate + Protein histidine (R00811, EC 2.7.1.211). Catalysed by sucrose PTS system EIIBCA or EIIBC component: BTK_04760.
Isomaltose => D-Glucose. Isomaltose + H2O <=> alpha-D-Glucose + D-Glucose (R01718, EC 3.2.1.10). Catalysed by oligo-1,6-glucosidase: BTK_21175.

## Modules complete in this genome
Glycogen biosynthesis, glucose-1P => glycogen/starch (M00854)
